One subsystem of Phascolarctobacterium succinatutens YIT 12067 (petemeng/metagenomics-best-practices), a genome-scale metabolic model of Phascolarctobacterium succinatutens YIT 12067: 11 reactions and 5 genes.
The model file names no subsystems; reactions are grouped by the subsystem or pathway that their identifiers have in BiGG, VMH, KEGG or MetaCyc, so a group may be only a fragment of its pathway.

reaction | equation | compartment | EC | gene rule | PMID
adenylate kinase (dTTP) | AMP + dTTP ⇌ ADP + dTDP | cytosol | - | 626939.3.949_17.peg | -
adenylate kinase (dUTP) | AMP + dUTP ⇌ ADP + dUDP | cytosol | - | 626939.3.949_17.peg | -
ATP:dUMP Phosphotransferase | ATP + dUMP ⇌ ADP + dUDP | cytosol | 3.2.1.18 | 626939.3.peg.1747 | -
adenylate kinase (CTP) | AMP + CTP ⇌ ADP + CDP | cytosol | - | 626939.3.949_17.peg | -
adenylate kinase (dATP) | AMP + dATP ⇌ ADP + dADP | cytosol | - | 626939.3.949_17.peg | -
ATP:AMP Phosphotransferase Ec:2.7.4.11 | ATP + dAMP(2-) ⇌ ADP + dADP | cytosol | 2.7.4.11 | 626939.3.peg.949 | -
adenylate kinase (dCTP) | AMP + dCTP ⇌ ADP + dCDP | cytosol | - | 626939.3.949_17.peg | -
adenylate kinase (dGTP) | AMP + dGTP ⇌ ADP + dGDP | cytosol | - | 626939.3.949_17.peg | -
ITPcytidine 5-phosphotransferase | Cytidine + ITP(3-) → CMP + H+ + IDP(3-) | cytosol | 2.7.4.14 | 626939.3.peg.1282 | -
UTPcytidine 5-phosphotransferase | Cytidine + UTP → CMP + H+ + UDP | cytosol | 2.7.1.48 | 626939.3.peg.1745 | -
Uridine triphosphate:AMP phosphotransferase | AMP + UTP ⇌ ADP + UDP | cytosol | 2.7.4.10 | 626939.3.949_17.peg | -

Genes: 626939.3.949_17.peg, 626939.3.peg.1282, 626939.3.peg.1745, 626939.3.peg.1747, 626939.3.peg.949

Subsystem: Nucleotide interconversion